BIN_15 (celawson87/reverseEcology): Valine, leucine and isoleucine degradation
Organism: an organism or community that the file does not name
13 reactions and 18 genes.
The model file names no subsystems; reactions are grouped by the subsystem or pathway that their identifiers have in BiGG, VMH, KEGG or MetaCyc, so a group may be only a fragment of its pathway.

reaction | equation | compartment | EC | gene rule | PMID
(S)-3-Hydroxyisobutyryl-CoA hydro-lyase | Methacrylyl-CoA + H2O ⇌ (S)-3-Hydroxyisobutyryl-CoA | cytosol | 4.2.1.17 | BIN_15_CDS_2702 or (BIN_15_CDS_2148 or BIN_15_CDS_2956 or BIN_15_CDS_3553 or BIN_15_CDS_2341 or BIN_15_CDS_2472) | -
(2S,3S)-3-hydroxy-2-methylbutanoyl-CoA:NAD+ oxidoreductase | NAD + 2-methyl-3-hydroxy-butyryl-CoA ⇌ H+ + 2-Methylacetoacetyl-CoA + NADH | cytosol | 1.1.1.178, 1.1.1.35 | unknown gene and (BIN_15_CDS_2152 or BIN_15_CDS_2151 or BIN_15_CDS_2296) | -
Propanoyl-CoA:acetyl-CoA C-acyltransferase | Acetyl-CoA + Propionyl-CoA ⇌ CoA + 2-Methylacetoacetyl-CoA | cytosol | 2.3.1.16, 2.3.1.9 | BIN_15_CDS_1803 or BIN_15_CDS_1981 or BIN_15_CDS_3018 | -
L-Leucine:2-oxoglutarate aminotransferase | 2-Oxoglutarate + L-Leucine ⇌ 4MOP + L-Glutamate | cytosol | 2.6.1.42, 2.6.1.6, 2.6.1.67 | BIN_15_CDS_3084 | -
L-Isoleucine:2-oxoglutarate aminotransferase | 2-Oxoglutarate + L-Isoleucine ⇌ 3MOP + L-Glutamate | cytosol | 2.6.1.42 | BIN_15_CDS_3084 | -
L-Valine:2-oxoglutarate aminotransferase | 2-Oxoglutarate + L-Valine ⇌ 3-Methyl-2-oxobutanoate + L-Glutamate | cytosol | 2.6.1.42, 2.6.1.6 | BIN_15_CDS_3084 | -
3-methylbutanoyl-CoA:enzyme N6-(dihydrolipoyl)lysine | Dihydrolipoamide + Isovaleryl-CoA ⇌ CoA + S-(3-Methylbutanoyl)-dihydrolipoamide-E | cytosol | 2.3.1.168 | BIN_15_CDS_2027 or BIN_15_CDS_3077 | -
2 Methyl 3 oxopropanoyl CoA CoA carbonylmutase | L-methylmalonyl-CoA ⇌ Succinyl-CoA | cytosol | 5.4.99.2 | BIN_15_CDS_3048 | -
L-Alanine:3-oxopropanoate aminotransferase | L-Alanine + 3-Oxo-2-methylpropanoate ⇌ L-3-Amino-isobutyrate + Pyruvate | cytosol | 2.6.1.18 | BIN_15_CDS_3315 | -
(S)-2-methylbutanoyl-CoA:enzyme N6-(dihydrolipoyl)lysine | Dihydrolipoamide + 2-Methylbutyryl-CoA ⇌ CoA + S-(2-Methylbutanoyl)-dihydrolipoamide-E | cytosol | 2.3.1.168 | BIN_15_CDS_2027 or BIN_15_CDS_3077 | -
(2S,3S)-3-Hydroxy-2-methylbutanoyl-CoA hydro-liase | 2-methyl-3-hydroxy-butyryl-CoA ⇌ Tiglyl-CoA + H2O | cytosol | 4.2.1.17 | BIN_15_CDS_2148 or BIN_15_CDS_2956 or BIN_15_CDS_3553 or BIN_15_CDS_2341 or BIN_15_CDS_2472 | -
2-methylpropanoyl-CoA:enzyme N6-(dihydrolipoyl)lysine | Isobutyryl-CoA + Dihydrolipoamide ⇌ CoA + S-(2-Methylpropionyl)-dihydrolipoamide | cytosol | 2.3.1.168 | BIN_15_CDS_2027 or BIN_15_CDS_3077 | -
2 Methyl 3 oxopropanoyl CoA 2 epimerase | L-methylmalonyl-CoA ⇌ D-methylmalonyl-CoA | cytosol | 5.1.99.1 | BIN_15_CDS_3058 | -

Genes: BIN_15_CDS_2702, BIN_15_CDS_2148, BIN_15_CDS_2956, BIN_15_CDS_3553, BIN_15_CDS_2341, BIN_15_CDS_2472, BIN_15_CDS_2152, BIN_15_CDS_2151, BIN_15_CDS_2296, BIN_15_CDS_3084, BIN_15_CDS_2027, BIN_15_CDS_3077, BIN_15_CDS_1803, BIN_15_CDS_1981, BIN_15_CDS_3018, BIN_15_CDS_3048, BIN_15_CDS_3315, BIN_15_CDS_3058